Carotenoid biosynthesis in Staphylococcus haemolyticus
Subsystem of 1283.980 (emmamglass/PATHGENN), a genome-scale metabolic model of Staphylococcus haemolyticus. It holds 3 reactions and 2 genes.
The model file names no subsystems; reactions are grouped by the subsystem or pathway that their identifiers have in BiGG, VMH, KEGG or MetaCyc, so a group may be only a fragment of its pathway.
The model names genes by KEGG entries, such as sha:SH0491. These are probably homologs, not this organism's own genes.

reaction | equation | compartment | EC | gene rule | PMID
rxn16594_c: 4,4'-Diapophytoene:Fad Oxidoreductase | FADH2 + (4E,6E,8E,10E,12E,14E,16E,18E,20E)-2,6,10,15,19,23-hexamethyltetracosa-2,4,6,8,10,12,14,16,18,20,22-undecaene → 4,4'-Diaponeurosporene + FAD | cytosol | 1.3.8.2 | sha:SH0491 | -
rxn16635_c: Presqualene-Diphosphate Diphosphate-Lyase (15-Cis-4,4'-Diapophytoene-Forming) | Presqualene diphosphate → PPi + H+ + Dehydrosqualene | cytosol | 2.5.1.96 | sha:SH0490 | -
rxn07468_c: 4,4'-Diapophytoene:Fad Oxidoreductase | Dehydrosqualene → 4,4'-Diaponeurosporene + 6 H+ | cytosol | 1.3.8.2 | sha:SH0491 | -

Genes: sha:SH0491, sha:SH0490